KB1 (AGStecher/OMM12-Resource): TCA cycle V (2-oxoglutarate synthase)
Organism: Enterococcus faecalis
7 reactions.

1. Isocitrate:NADP+ oxidoreductase (decarboxylating) (rxn00198_c0), EC 1.1.1.42
   NADP + Isocitrate => CO2 + 2-Oxoglutarate + NADPH  (cytosol)

2. Isocitrate:NADP+ oxidoreductase (decarboxylating) (rxn01387_c0), EC 1.1.1.42
   NADP + Isocitrate <=> H+ + NADPH + Oxalosuccinate  (cytosol)

3. oxalosuccinate carboxy-lyase (2-oxoglutarate-forming) (rxn00199_c0), EC 1.1.1.42
   H+ + Oxalosuccinate => CO2 + 2-Oxoglutarate  (cytosol)

4. Isocitrate:NADP+ oxidoreductase (rxn15278_c0), EC 1.1.1.42
   NADP + D-threo-Isocitric acid <=> H+ + NADPH + Oxalosuccinate  (cytosol)

5. Isocitrate:NADP+ oxidoreductase (rxn15279_c0), EC 1.1.1.42
   NADP + D-erythro-Isocitric acid <=> H+ + NADPH + Oxalosuccinate  (cytosol)

6. Isocitrate:NADP+ oxidoreductase (decarboxylating) (rxn15022_c0), EC 1.1.1.42
   NADP + D-threo-Isocitric acid => CO2 + 2-Oxoglutarate + NADPH  (cytosol)

7. Isocitrate:NADP+ oxidoreductase (decarboxylating) (rxn15023_c0), EC 1.1.1.42
   NADP + D-erythro-Isocitric acid => CO2 + 2-Oxoglutarate + NADPH  (cytosol)